Lactobacillus sakei subsp. sakei DSM 20017 = JCM 1157 (Tjmoutinho/Lactobacillus): Glycerophospholipid metabolism
Organism: Latilactobacillus sakei subsp. sakei DSM 20017 = JCM 1157
9 reactions and 12 genes.
The model file names no subsystems; reactions are grouped by the subsystem or pathway that their identifiers have in BiGG, VMH, KEGG or MetaCyc, so a group may be only a fragment of its pathway.

reaction | equation | compartment | EC | gene rule | PMID
rxn00758_c: sn-Glycero-3-phosphocholine glycerophosphohydrolase | H2O + Glycerophosphocholine → H+ + Glycerol-3-phosphate + Choline | cytosol | 3.1.4.2, 3.1.4.46 | 1423833_._3_._peg_._1197 or 1423833_._3_._peg_._1646 or 1423833_._3_._peg_._42 | -
rxn00612_c: sn-Glycerol-3-phosphate:NADP+ 2-oxidoreductase | NADP + Glycerol-3-phosphate ⇌ NADPH + H+ + Glycerone-phosphate | cytosol | 1.1.1.94 | 1423833_._3_._peg_._1844 or 1423833_._3_._peg_._1844 | -
rxn00611_c: sn-Glycerol-3-phosphate:NAD+ 2-oxidoreductase | NAD + Glycerol-3-phosphate ⇌ NADH + H+ + Glycerone-phosphate | cytosol | 1.1.1.8, 1.1.1.94 | 1423833_._3_._peg_._1844 or 1423833_._3_._peg_._1844 | -
rxn00616_c: sn-Glycerol-3-phosphate:(acceptor) 2-oxidoreductase | FAD + H+ + Glycerol-3-phosphate ⇌ Glycerone-phosphate + FADH2 | cytosol | 1.1.5.3, 1.1.99.5 | 1423833_._3_._peg_._90 | -
rxn01073_c: sn-Glycero-3-phosphoethanolamine glycerophosphohydrolase | H2O + Glycerophosphoethanolamine ⇌ H+ + Glycerol-3-phosphate + Aminoethanol | cytosol | 3.1.4.2, 3.1.4.46 | 1423833_._3_._peg_._1197 or 1423833_._3_._peg_._1646 or 1423833_._3_._peg_._42 | -
rxn00621_c: CTP:sn-glycerol-3-phosphate cytidylyltransferase | CTP + Glycerol-3-phosphate ⇌ PPi + CDPglycerol | cytosol | 2.7.7.39 | 1423833_._3_._peg_._1621 or 1423833_._3_._peg_._844 | -
rxn00539_c: ethanolamine ammonia-lyase (acetaldehyde-forming) | Aminoethanol ⇌ NH3 + Acetaldehyde | cytosol | 4.3.1.7 | 1423833_._3_._peg_._1602 or 1423833_._3_._peg_._94 or 1423833_._3_._peg_._95 | -
rxn00751_c: ATP:choline phosphotransferase | ATP + Choline ⇌ ADP + H+ + Phosphocholine | cytosol | 2.7.1.32 | 1423833_._3_._peg_._356 | -
rxn01479_c: CTP:ethanolamine-phosphate cytidylyltransferase | CTP + Phosphoethanolamine ⇌ PPi + CDPethanolamine | cytosol | 2.7.7.14 | 1423833_._3_._peg_._1004 | -